Amino sugar and nucleotide sugar metabolism in Brucella melitensis
Subsystem of Brucella melitensis 16M (ModelSEED/ProjectNotebooks), a genome-scale metabolic model of Brucella melitensis. It holds 11 reactions and 14 genes.
The model file names no subsystems; reactions are grouped by the subsystem or pathway that their identifiers have in BiGG, VMH, KEGG or MetaCyc, so a group may be only a fragment of its pathway.

- D-Glucosamine1-phosphate <=> D-Glucosamine phosphate in the cytosol. D-Glucosamine 1-phosphate 1,6-phosphomutase (EC 5.4.2.10), encoded by peg_343.
- D-Glucosamine phosphate + H2O => NH3 + D-fructose-6-phosphate in the cytosol. D-Glucosamine-6-phosphate ketol-isomerase(deaminating) (EC 3.5.99.6), encoded by peg_2444.
- N-Acetyl-D-glucosamine 6-phosphate + H2O <=> Acetate + D-Glucosamine phosphate in the cytosol. N-Acetyl-D-glucosamine-6-phosphate amidohydrolase (EC 3.5.1.25), encoded by peg_2445.
- D-Glucosamine1-phosphate + Acetyl-CoA => CoA + N-Acetyl-D-glucosamine1-phosphate + H+ in the cytosol. Acetyl-CoA:D-glucosamine-1-phosphate N-acetyltransferase (EC 2.3.1.157), encoded by peg_2744.
- UTP + N-Acetyl-D-glucosamine1-phosphate <=> PPi + UDP-N-acetylglucosamine in the cytosol. UTP:N-acetyl-alpha-D-glucosamine-1-phosphate uridylyltransferase (EC 2.7.7.23), encoded by peg_2744.
- UDP-N-acetylglucosamine <=> UDP-N-acetyl-D-galactosamine in the cytosol. UDP-N-acetyl-D-glucosamine 4-epimerase (EC 5.1.3.2, 5.1.3.7), encoded by peg_2892 or peg_2790 or peg_2500 or peg_1236 or peg_920.
- Phosphoenolpyruvate + UDP-N-acetylglucosamine <=> Phosphate + H+ + UDP-N-acetylglucosamine enolpyruvate in the cytosol. Phosphoenolpyruvate:UDP-N-acetyl-D-glucosamine (EC 2.5.1.7), encoded by peg_1665.
- NADPH + H+ + UDP-N-acetylglucosamine enolpyruvate => UDP-MurNAc + NADP in the cytosol. UDP-N-acetylmuramate:NADP+ oxidoreductase (EC 1.1.1.158, 1.3.1.98), encoded by peg_580.
- N-Acetyl-D-mannosamine + ATP <=> N-Acetylmannosamine 6-phosphate + ADP in the cytosol. ATP:N-acyl-D-mannosamine 6-phosphotransferase (EC 2.7.1.60), encoded by peg_2917.
- N-Acetyl-D-glucosamine 6-phosphate <=> N-Acetylmannosamine 6-phosphate in the cytosol. N-Acetyl-D-glucosamine 6-phosphate 2-epimerase (EC 5.1.3.9), encoded by peg_2917.
- N-Acetyl-D-glucosamine + ATP <=> ADP + N-Acetyl-D-glucosamine 6-phosphate in the cytosol. ATP:N-acetyl-D-glucosamine 6-phosphotransferase (EC 2.7.1.59), encoded by peg_2240 or peg_2816.